Pathway: 2-Oxocarboxylic acid metabolism - Propioniciclava coleopterorum
KEGG pathway prv01210
Organism: Propioniciclava coleopterorum (Prokaryotes > Bacteria > Actinomycetota > Propioniciclava)
Derived from the reference map by orthology, which does not show that the pathway is active here.
Only part of this genome's gene assignments is listed here.
Class: Pathway map

## Ornithine biosynthesis, glutamate => ornithine (module M00028, complete in this genome)
1) L-Glutamate => N-Acetyl-L-glutamate. Acetyl-CoA + L-Glutamate <=> CoA + N-Acetyl-L-glutamate (R00259, EC 2.3.1.1). Catalysed by amino-acid N-acetyltransferase: G7070_07380; glutamate N-acetyltransferase / amino-acid N-acetyltransferase: argJ (G7070_14305).
2) N-Acetyl-L-glutamate => N-Acetyl-L-glutamate 5-phosphate. ATP + N-Acetyl-L-glutamate <=> ADP + N-Acetyl-L-glutamate 5-phosphate (R02649, EC 2.7.2.8). Catalysed by acetylglutamate kinase: argB (G7070_14310).
3) N-Acetyl-L-glutamate 5-phosphate => N-Acetyl-L-glutamate 5-semialdehyde. N-Acetyl-L-glutamate 5-semialdehyde + Orthophosphate + NADP+ <=> N-Acetyl-L-glutamate 5-phosphate + NADPH + H+ (R03443, EC 1.2.1.38). Catalysed by N-acetyl-gamma-glutamyl-phosphate reductase: G7070_14300.
4) N-Acetyl-L-glutamate 5-semialdehyde => N-Acetylornithine. N-Acetylornithine + 2-Oxoglutarate <=> N-Acetyl-L-glutamate 5-semialdehyde + L-Glutamate (R02283, EC 2.6.1.11). Catalysed by acetylornithine/N-succinyldiaminopimelate aminotransferase: G7070_14315.
5) N-Acetylornithine => L-Ornithine. N-Acetylornithine + L-Glutamate <=> L-Ornithine + N-Acetyl-L-glutamate (R02282, EC 2.3.1.35). Catalysed by glutamate N-acetyltransferase / amino-acid N-acetyltransferase: argJ.

## Leucine biosynthesis, 2-oxoisovalerate => 2-oxoisocaproate (module M00432, complete in this genome)
1) 3-Methyl-2-oxobutanoic acid + Acetyl-CoA => alpha-Isopropylmalate. alpha-Isopropylmalate + CoA <=> Acetyl-CoA + 3-Methyl-2-oxobutanoic acid + H2O (R01213, EC 2.3.3.13). Catalysed by 2-isopropylmalate synthase: leuA (G7070_00450), G7070_15170.
2) alpha-Isopropylmalate => (2R,3S)-3-Isopropylmalate. alpha-Isopropylmalate <=> 2-Isopropylmaleate + H2O (R03968, EC 4.2.1.33). Catalysed by 3-isopropylmalate/(R)-2-methylmalate dehydratase large subunit: leuC (G7070_15240); 3-isopropylmalate/(R)-2-methylmalate dehydratase small subunit: leuD (G7070_15245). Then: (2R,3S)-3-Isopropylmalate <=> 2-Isopropylmaleate + H2O (R04001, EC 4.2.1.33). Catalysed by 3-isopropylmalate/(R)-2-methylmalate dehydratase large subunit: leuC; 3-isopropylmalate/(R)-2-methylmalate dehydratase small subunit: leuD.
3) (2R,3S)-3-Isopropylmalate => 4-Methyl-2-oxopentanoate. (2R,3S)-3-Isopropylmalate + NAD+ <=> (2S)-2-Isopropyl-3-oxosuccinate + NADH + H+ (R04426, EC 1.1.1.85). Catalysed by 3-isopropylmalate dehydrogenase: G7070_15135. Then: 4-Methyl-2-oxopentanoate + CO2 <=> (2S)-2-Isopropyl-3-oxosuccinate (R01652). Non-enzymatic.

## Pyruvate oxidation, pyruvate => acetyl-CoA (module M00307, complete in this genome)
1) Pyruvate + Thiamin diphosphate => 2-(alpha-Hydroxyethyl)thiamine diphosphate. Pyruvate + Thiamin diphosphate <=> 2-(alpha-Hydroxyethyl)thiamine diphosphate + CO2 (R00014, EC 1.2.4.1, 2.2.1.6). Catalysed by pyruvate dehydrogenase E1 component: aceE (G7070_14435); acetolactate synthase I/II/III large subunit: G7070_10445; acetolactate synthase I/III small subunit: ilvN (G7070_15115).
2) 2-(alpha-Hydroxyethyl)thiamine diphosphate + Enzyme N6-(lipoyl)lysine <=> [Dihydrolipoyllysine-residue acetyltransferase] S-acetyldihydrolipoyllysine + Thiamin diphosphate (R03270, EC 1.2.4.1). Catalysed by pyruvate dehydrogenase E1 component: aceE.
3) [Dihydrolipoyllysine-residue acetyltransferase] S-acetyldihydrolipoyllysine => Acetyl-CoA + Enzyme N6-(dihydrolipoyl)lysine. Reaction R02569.
  Alternative to steps 1-3: Pyruvate => Acetyl-CoA. Pyruvate + CoA + NAD+ <=> Acetyl-CoA + CO2 + NADH + H+ (R00209, EC 1.2.1.104). Catalysed by pyruvate dehydrogenase E1 component: aceE; dihydrolipoyl dehydrogenase: lpdA (G7070_16000). Alternatively: 2 Reduced ferredoxin + Acetyl-CoA + CO2 + 2 H+ <=> 2 Oxidized ferredoxin + Pyruvate + CoA (R01196, EC 1.2.7.1, 1.2.7.11). Catalysed by 2-oxoglutarate/2-oxoacid ferredoxin oxidoreductase subunit beta: G7070_03250; pyruvate-ferredoxin/flavodoxin oxidoreductase: nifJ (G7070_10080). Alternatively: Pyruvate + CoA + Oxidized flavodoxin <=> Acetyl-CoA + CO2 + Reduced flavodoxin (R10866, EC 1.2.8.1). Catalysed by pyruvate-ferredoxin/flavodoxin oxidoreductase: nifJ.
4) Enzyme N6-(dihydrolipoyl)lysine => Enzyme N6-(lipoyl)lysine. Enzyme N6-(dihydrolipoyl)lysine + NAD+ <=> Enzyme N6-(lipoyl)lysine + NADH + H+ (R07618, EC 1.8.1.4). Catalysed by dihydrolipoyl dehydrogenase: lpdA.

## Valine/isoleucine biosynthesis, pyruvate => valine / 2-oxobutanoate => isoleucine (module M00019, partly present)
1) Pyruvate => (S)-2-Acetolactate. (S)-2-Acetolactate + CO2 <=> 2 Pyruvate (R00226, EC 2.2.1.6). Catalysed by acetolactate synthase I/II/III large subunit: G7070_10445; acetolactate synthase I/III small subunit: ilvN.
2) (S)-2-Acetolactate <=> 3-Hydroxy-3-methyl-2-oxobutanoic acid (R05071, EC 1.1.1.86). Catalysed by ketol-acid reductoisomerase: ilvC (G7070_15120).
3) 3-Hydroxy-3-methyl-2-oxobutanoic acid => (R)-2,3-Dihydroxy-3-methylbutanoate. (R)-2,3-Dihydroxy-3-methylbutanoate + NADP+ <=> 3-Hydroxy-3-methyl-2-oxobutanoic acid + NADPH + H+ (R04440, EC 1.1.1.86). Catalysed by ketol-acid reductoisomerase: ilvC.
  Alternative to steps 2-3: (S)-2-Acetolactate => (R)-2,3-Dihydroxy-3-methylbutanoate. (R)-2,3-Dihydroxy-3-methylbutanoate + NADP+ <=> (S)-2-Acetolactate + NADPH + H+ (R04439, EC 1.1.1.86). Catalysed by ketol-acid reductoisomerase: ilvC.
4) (R)-2,3-Dihydroxy-3-methylbutanoate => 3-Methyl-2-oxobutanoic acid. Reaction R04441.
5) 3-Methyl-2-oxobutanoic acid <=> L-Valine. Reaction R01214.
6) New starting compound: 2-Oxobutanoate => (S)-2-Aceto-2-hydroxybutanoate. Pyruvate + 2-Oxobutanoate <=> (S)-2-Aceto-2-hydroxybutanoate + CO2 (R08648, EC 2.2.1.6). Catalysed by acetolactate synthase I/II/III large subunit: G7070_10445; acetolactate synthase I/III small subunit: ilvN.
7) (S)-2-Aceto-2-hydroxybutanoate <=> (R)-3-Hydroxy-3-methyl-2-oxopentanoate (R05069, EC 1.1.1.86). Catalysed by ketol-acid reductoisomerase: ilvC.
8) (R)-3-Hydroxy-3-methyl-2-oxopentanoate => (R)-2,3-Dihydroxy-3-methylpentanoate. (R)-2,3-Dihydroxy-3-methylpentanoate + NADP+ <=> (R)-3-Hydroxy-3-methyl-2-oxopentanoate + NADPH + H+ (R05068, EC 1.1.1.86). Catalysed by ketol-acid reductoisomerase: ilvC.
9) (R)-2,3-Dihydroxy-3-methylpentanoate => (S)-3-Methyl-2-oxopentanoic acid. Reaction R05070.
10) (S)-3-Methyl-2-oxopentanoic acid <=> L-Isoleucine. Reaction R02199.

## Isoleucine biosynthesis, pyruvate => 2-oxobutanoate (module M00535, partly present)
1) Pyruvate => (R)-2-Methylmalate. Reaction R07399.
2) (R)-2-Methylmalate => 2-Methylmaleate. (R)-2-Methylmalate <=> 2-Methylmaleate + H2O (R03896, EC 4.2.1.35). Catalysed by 3-isopropylmalate/(R)-2-methylmalate dehydratase large subunit: leuC; 3-isopropylmalate/(R)-2-methylmalate dehydratase small subunit: leuD.
3) 2-Methylmaleate => D-erythro-3-Methylmalate. 2-Methylmaleate + H2O <=> D-erythro-3-Methylmalate (R03898, EC 4.2.1.35). Catalysed by 3-isopropylmalate/(R)-2-methylmalate dehydratase large subunit: leuC; 3-isopropylmalate/(R)-2-methylmalate dehydratase small subunit: leuD.
4) D-erythro-3-Methylmalate => 2-Oxobutanoate. 2-Oxobutanoate + CO2 + NADH + H+ <=> D-erythro-3-Methylmalate + NAD+ (R00994, EC 1.1.1.85). Catalysed by 3-isopropylmalate dehydrogenase: G7070_15135.

## Further reactions
  L-Aspartate => 4-Phospho-L-aspartate. ATP + L-Aspartate <=> ADP + 4-Phospho-L-aspartate (R00480, EC 2.7.2.4). Catalysed by aspartate kinase: G7070_05545.
  2-Oxoglutarate => Succinyl-CoA. 2 Reduced ferredoxin + Succinyl-CoA + CO2 + 2 H+ <=> 2 Oxidized ferredoxin + 2-Oxoglutarate + CoA (R01197, EC 1.2.7.11, 1.2.7.3). Catalysed by 2-oxoglutarate/2-oxoacid ferredoxin oxidoreductase subunit beta: G7070_03250.
  2-Oxoglutarate => Succinyl-CoA. 2-Oxoglutarate + CoA + NAD+ <=> Succinyl-CoA + CO2 + NADH + H+ (R08549, EC 1.2.1.105). Catalysed by dihydrolipoyl dehydrogenase: lpdA.
  2-Oxoadipate => Glutaryl-CoA. 2-Oxoadipate + CoA + NAD+ <=> Glutaryl-CoA + CO2 + NADH + H+ (R01933, EC 1.2.1.-). Catalysed by dihydrolipoyl dehydrogenase: lpdA.
  3-Methyl-2-oxobutanoic acid => 2-Methylpropanoyl-CoA. 3-Methyl-2-oxobutanoic acid + CoA + NAD+ <=> 2-Methylpropanoyl-CoA + CO2 + NADH + H+ (R01210, EC 1.2.1.25). Catalysed by 2-oxoisovalerate dehydrogenase E1 component subunit alpha: pdhA (G7070_09250); dihydrolipoyl dehydrogenase: lpdA.
  (S)-3-Methyl-2-oxopentanoic acid => (S)-2-Methylbutanoyl-CoA. (S)-3-Methyl-2-oxopentanoic acid + CoA + NAD+ <=> (S)-2-Methylbutanoyl-CoA + CO2 + NADH + H+ (R03171, EC 1.2.1.25). Catalysed by 2-oxoisovalerate dehydrogenase E1 component subunit alpha: pdhA; dihydrolipoyl dehydrogenase: lpdA.
  alpha-Isopropylmalate => (2R,3S)-3-Isopropylmalate. (2R,3S)-3-Isopropylmalate <=> alpha-Isopropylmalate (R10170, EC 4.2.1.33). Catalysed by 3-isopropylmalate/(R)-2-methylmalate dehydratase large subunit: leuC; 3-isopropylmalate/(R)-2-methylmalate dehydratase small subunit: leuD.
  (2R,3S)-3-Isopropylmalate => 4-Methyl-2-oxopentanoate. (2R,3S)-3-Isopropylmalate + NAD+ <=> 4-Methyl-2-oxopentanoate + CO2 + NADH + H+ (R10052, EC 1.1.1.85). Catalysed by 3-isopropylmalate dehydrogenase: G7070_15135.
  4-Methyl-2-oxopentanoate => 3-Methylbutanoyl-CoA. 4-Methyl-2-oxopentanoate + CoA + NAD+ <=> 3-Methylbutanoyl-CoA + CO2 + NADH + H+ (R01651, EC 1.2.1.25). Catalysed by 2-oxoisovalerate dehydrogenase E1 component subunit alpha: pdhA; dihydrolipoyl dehydrogenase: lpdA.
  2-(2'-Methylthio)ethylmalic acid <=> 3-(2'-Methylthio)ethylmalic acid (R08620, EC 4.2.1.170). Catalysed by 3-isopropylmalate/(R)-2-methylmalate dehydratase large subunit: leuC.
  2-(3'-Methylthio)propylmalic acid <=> 3-(3'-Methylthio)propylmalic acid (R08624, EC 4.2.1.170). Catalysed by 3-isopropylmalate/(R)-2-methylmalate dehydratase large subunit: leuC.
  2-(4'-Methylthio)butylmalic acid <=> 3-(4'-Methylthio)butylmalic acid (R08628, EC 4.2.1.170). Catalysed by 3-isopropylmalate/(R)-2-methylmalate dehydratase large subunit: leuC.
  2-(5'-Methylthio)pentylmalic acid <=> 3-(5'-Methylthio)pentylmalic acid (R08634, EC 4.2.1.170). Catalysed by 3-isopropylmalate/(R)-2-methylmalate dehydratase large subunit: leuC.
  2-(6'-Methylthio)hexylmalic acid <=> 3-(6'-Methylthio)hexylmalic acid (R08641, EC 4.2.1.170). Catalysed by 3-isopropylmalate/(R)-2-methylmalate dehydratase large subunit: leuC.
  2-(7'-Methylthio)heptylmalic acid <=> 3-(7'-Methylthio)heptylmalic acid (R08645, EC 4.2.1.170). Catalysed by 3-isopropylmalate/(R)-2-methylmalate dehydratase large subunit: leuC.

## Modules complete in this genome
  Ornithine biosynthesis, glutamate => ornithine (M00028)
  Leucine biosynthesis, 2-oxoisovalerate => 2-oxoisocaproate (M00432)
  Pyruvate oxidation, pyruvate => acetyl-CoA (M00307)
